Phenylpropanoid biosynthesis in an organism or community that the file does not name
Subsystem of MacPyrAA_SEED_model (natJimenez/eukaryo_methods), a genome-scale metabolic model of an organism or community that the file does not name. It holds 32 reactions and 16 genes.
The model file names no subsystems; reactions are grouped by the subsystem or pathway that their identifiers have in BiGG, VMH, KEGG or MetaCyc, so a group may be only a fragment of its pathway.

1. 4 Hydroxycinnamyl aldehyde NADP plus oxidoreductase CoA hydroxycinnamoylating, EC 1.2.1.44
   NADPH + H+ + 4-Coumaroyl-CoA ⇌ NADP + CoA + p-Coumaraldehyde  (cytosol_0)
   Genes: 9466776.fgenesh2_kg.7__10824__TRINITY_DN88579_c0_g1_i9

2. 4-Coumaryl alcohol:NADP+ oxidoreductase, EC 1.1.1.195
   NADPH + H+ + p-Coumaraldehyde ⇌ NADP + p-Coumaryl alcohol  (cytosol_0)
   Genes: 8862158.g13282.t1 or 8858982.g21696.t1 or 9747673.fgenesh2_kg.contig_37__691__TRINITY_DN16581_c0_g1_i1 or 9801814.fgenesh2_pm.16__26

3. Caffeate CoA ligase AMP forming, EC 6.2.1.12
   ATP + CoA + Caffeate → PPi + AMP + H+ + Caffeoyl-CoA  (cytosol_0)
   Genes: 9809766.estExt_fgenesh2_pm.C_240061 or 1159885.e_gw1.7.666.1 or 9683026.fgenesh2_kg.26__10951__TRINITY_DN101375_c0_g4_i3

4. Caffeoyl CoA quinate O 3 4 dihydroxycinnamoyltransferase, EC 2.3.1.133, 2.3.1.99, 3.1.2.-
   Quinate + Caffeoyl-CoA → CoA + Chlorogenate  (cytosol_0)
   Genes: 9644740.fgenesh2_kg.23__5356__TRINITY_DN8410_c0_g1_i3 or 9428390.fgenesh2_kg.5__4648__Contig9411

5. RXN-2621, EC 3.1.2.-
   Caffeoyl-CoA + Shikimate → CoA + (3R,4R,5R)-5-{[(2E)-3-(3,4-dihydroxyphenyl)prop-2-enoyl]oxy}-3,4-dihydroxycyclohex-1-ene-1-carboxylate  (cytosol_0)
   Genes: 9644740.fgenesh2_kg.23__5356__TRINITY_DN8410_c0_g1_i3 or 9428390.fgenesh2_kg.5__4648__Contig9411

6. trans-Cinnamate:CoA ligase (AMP-forming), EC 6.2.1.-, 6.2.1.12
   ATP + CoA + (E)-Cinnamate → PPi + AMP + H+ + Cinnamoyl-CoA  (cytosol_0)
   Genes: unknown gene

7. 4-Coumaroyl-CoA:shikimate O-(hydroxycinnamoyl)transferase, EC 2.3.1.133
   4-Coumaroyl-CoA + Shikimate → CoA + 4-Coumaroylshikimate  (cytosol_0)
   Genes: 9428390.fgenesh2_kg.5__4648__Contig9411 or 9644740.fgenesh2_kg.23__5356__TRINITY_DN8410_c0_g1_i3

8. RXN-2581, EC 1.14.13.36
   NADPH + O2 + H+ + 4-Coumaroylshikimate → H2O + NADP + (3R,4R,5R)-5-{[(2E)-3-(3,4-dihydroxyphenyl)prop-2-enoyl]oxy}-3,4-dihydroxycyclohex-1-ene-1-carboxylate  (cytosol_0)
   Genes: 9803740.fgenesh2_pm.28__15

9. coniferyl alcohol:NADP+ oxidoreductase, EC 1.1.1.194, 1.1.1.195
   NADP + Coniferol ⇌ NADPH + H+ + Ferulaldehyde  (cell_Wall_0)
   Genes: 8862158.g13282.t1 or 8858982.g21696.t1 or 9747673.fgenesh2_kg.contig_37__691__TRINITY_DN16581_c0_g1_i1 or 9801814.fgenesh2_pm.16__26

10. S Adenosyl L methionine 3 4 dihydroxy trans cinnamate 3 O methyltransferase, EC 2.1.1.68
   S-Adenosyl-L-methionine + Caffeate ⇌ S-Adenosyl-homocysteine + H+ + Ferulate  (cytosol_0)
   Genes: unknown gene

11. S Adenosyl L methionine 3 4 dihydroxy trans cinnamate 3 O methyltransferase, EC 2.1.1.68
   S-Adenosyl-L-methionine + 5-Hydroxyferulate ⇌ S-Adenosyl-homocysteine + H+ + Sinapate  (cytosol_0)
   Genes: unknown gene

12. S adenosyl L methionine 3 4 dihydroxy trans cinnamate 3 O methyltransferase, EC 2.1.1.68
   S-Adenosyl-L-methionine + 5-Hydroxyconiferaldehyde ⇌ S-Adenosyl-homocysteine + H+ + Sinapaldehyde  (cytosol_0)
   Genes: unknown gene

13. Sinapyl alcohol:NADP+ oxidoreductase, EC 1.1.1.195
   NADPH + H+ + Sinapaldehyde ⇌ NADP + Sinapyl alcohol  (cytosol_0)
   Genes: 9801814.fgenesh2_pm.16__26 or 9747673.fgenesh2_kg.contig_37__691__TRINITY_DN16581_c0_g1_i1 or 8858982.g21696.t1 or 8862158.g13282.t1

14. UDPglucose:coniferyl-alcohol 4'-beta-D-glucosyltransferase, EC 2.4.1.111
   UDP-glucose + Sinapyl alcohol ⇌ UDP + Syringin  (cytosol_0)
   Genes: 1176235.e_gw1.27.20.1

15. sinapoyl aldehyde:NADP oxidoreductase, EC 1.2.1.68
   H2O + NADP + Sinapaldehyde ⇌ NADPH + 2 H+ + Sinapate  (cytosol_0)
   Genes: 9810813.estExt_fgenesh2_pm.C_300047 or 9824527.estExt_fgenesh2_pg.C_280430 or 8871090.g12315.t1 or 8866632.g14952.t1

16. Ferulate:CoA ligase (AMP-forming), EC 6.2.1.12, 6.2.1.34
   ATP + CoA + Ferulate → PPi + AMP + H+ + Feruloyl-CoA  (cytosol_0)
   Genes: 1159885.e_gw1.7.666.1 or 9809766.estExt_fgenesh2_pm.C_240061 or 9683026.fgenesh2_kg.26__10951__TRINITY_DN101375_c0_g4_i3

17. Coniferyl aldehyde NADP plus oxidoreductase CoA feruloylating, EC 1.2.1.44
   NADP + CoA + Ferulaldehyde ⇌ NADPH + H+ + Feruloyl-CoA  (cytosol_0)
   Genes: 9466776.fgenesh2_kg.7__10824__TRINITY_DN88579_c0_g1_i9

18. rxn02554, EC 1.14.13.-
   NADPH + O2 + H+ + Ferulate → H2O + NADP + 5-Hydroxyferulate  (cytosol_0)
   Genes: unknown gene

19. Coniferyl aldehyde:NAD oxidoreductase, EC 1.2.1.68
   H2O + NAD + Ferulaldehyde ⇌ NADH + 2 H+ + Ferulate  (cytosol_0)
   Genes: 9810813.estExt_fgenesh2_pm.C_300047 or 8866632.g14952.t1 or 9824527.estExt_fgenesh2_pg.C_280430 or 8871090.g12315.t1

20. Coniferyl aldehyde:NADP oxidoreductase, EC 1.2.1.68
   H2O + NADP + Ferulaldehyde ⇌ NADPH + 2 H+ + Ferulate  (cytosol_0)
   Genes: 8866632.g14952.t1 or 9824527.estExt_fgenesh2_pg.C_280430 or 8871090.g12315.t1 or 9810813.estExt_fgenesh2_pm.C_300047

21. rxn02554, EC 1.14.13.-
   NADPH + O2 + H+ + Ferulate → H2O + NADP + 5-Hydroxyferulate  (endoplasmic_Reticulum_0)
   Genes: unknown gene

22. Sinapyl alcohol:NADP+ oxidoreductase, EC 1.1.1.195
   NADPH + H+ + Sinapaldehyde ⇌ NADP + Sinapyl alcohol  (cell_Wall_0)
   Genes: 9747673.fgenesh2_kg.contig_37__691__TRINITY_DN16581_c0_g1_i1 or 9801814.fgenesh2_pm.16__26 or 8862158.g13282.t1 or 8858982.g21696.t1

23. 4-Coumaryl alcohol:NADP+ oxidoreductase, EC 1.1.1.195
   NADPH + H+ + p-Coumaraldehyde ⇌ NADP + p-Coumaryl alcohol  (cell_Wall_0)
   Genes: 9747673.fgenesh2_kg.contig_37__691__TRINITY_DN16581_c0_g1_i1 or 9801814.fgenesh2_pm.16__26 or 8862158.g13282.t1 or 8858982.g21696.t1

24. trans 5 O 4 coumaroyl D quinate NADPH oxygen oxidoreductase 3 hydorxylating r0, EC 1.14.13.36
   NADPH + O2 + H+ + p-Coumaroyl quinic acid → H2O + NADP + Chlorogenate  (endoplasmic_Reticulum_0)
   Genes: 9803740.fgenesh2_pm.28__15

25. rxn04426, EC 1.14.13.-
   NADPH + O2 + H+ + Ferulaldehyde → H2O + NADP + 5-Hydroxyconiferaldehyde  (endoplasmic_Reticulum_0)
   Genes: unknown gene

26. p-coumaroyl-CoA:quinate hydroxycinnamoyltransferase, EC 2.3.1.133
   4-Coumaroyl-CoA + Quinate → CoA + p-Coumaroyl quinic acid  (cytosol_0)
   Genes: 9428390.fgenesh2_kg.5__4648__Contig9411 or 9644740.fgenesh2_kg.23__5356__TRINITY_DN8410_c0_g1_i3

27. trans 5 O 4 coumaroyl D quinate NADPH oxygen oxidoreductase 3 hydorxylating, EC 1.14.13.36
   NADPH + O2 + H+ + p-Coumaroyl quinic acid → H2O + NADP + Chlorogenate  (cytosol_0)
   Genes: 9803740.fgenesh2_pm.28__15

28. RXN-2581, EC 1.14.13.36
   NADPH + O2 + H+ + 4-Coumaroylshikimate → H2O + NADP + (3R,4R,5R)-5-{[(2E)-3-(3,4-dihydroxyphenyl)prop-2-enoyl]oxy}-3,4-dihydroxycyclohex-1-ene-1-carboxylate  (endoplasmic_Reticulum_0)
   Genes: 9803740.fgenesh2_pm.28__15

29. coniferyl alcohol:NADP+ oxidoreductase, EC 1.1.1.194, 1.1.1.195
   NADP + Coniferol ⇌ NADPH + H+ + Ferulaldehyde  (cytosol_0)
   Genes: 9801814.fgenesh2_pm.16__26 or 9747673.fgenesh2_kg.contig_37__691__TRINITY_DN16581_c0_g1_i1 or 8858982.g21696.t1 or 8862158.g13282.t1

30. rxn04426, EC 1.14.13.-
   NADPH + O2 + H+ + Ferulaldehyde → H2O + NADP + 5-Hydroxyconiferaldehyde  (cytosol_0)
   Genes: unknown gene

31. UDPglucose:coniferyl-alcohol 4'-beta-D-glucosyltransferase, EC 2.4.1.111
   UDP-glucose + Coniferol ⇌ UDP + Coniferin  (cytosol_0)
   Genes: 1176235.e_gw1.27.20.1

32. Coniferin beta D glucosidase, EC 3.2.1.126
   H2O + Coniferin → beta-D-Glucose + Coniferol  (cytosol_0)
   Genes: unknown gene

Genes: 9466776.fgenesh2_kg.7__10824__TRINITY_DN88579_c0_g1_i9, 9809766.estExt_fgenesh2_pm.C_240061, 1159885.e_gw1.7.666.1, 9683026.fgenesh2_kg.26__10951__TRINITY_DN101375_c0_g4_i3, 9644740.fgenesh2_kg.23__5356__TRINITY_DN8410_c0_g1_i3, 9428390.fgenesh2_kg.5__4648__Contig9411, 9801814.fgenesh2_pm.16__26, 9747673.fgenesh2_kg.contig_37__691__TRINITY_DN16581_c0_g1_i1, 8858982.g21696.t1, 8862158.g13282.t1, 1176235.e_gw1.27.20.1, 9803740.fgenesh2_pm.28__15, 9810813.estExt_fgenesh2_pm.C_300047, 8866632.g14952.t1, 9824527.estExt_fgenesh2_pg.C_280430, 8871090.g12315.t1